A KEGG organism pathway
Organism: Pandoraea pnomenusa (Prokaryotes > Bacteria > Betaproteobacteria > Pandoraea)
Projected from a reference pathway through KEGG orthologs, so not all of it need apply to this organism.

## Interactions and regulation (reference wiring, genes placed by orthology)
Key: -> activation, -| inhibition, => induced expression, =| repressed expression, --- binding, -+- dissociation, ..> indirect effect, -/- lost interaction, ... state change.
X636_12930 [ptsI] -> X636_12925 [ptsH] (phosphorylation)
X636_12925 [ptsH] -> X636_12920 [manXa] (phosphorylation)
X636_12920 [manXa] is linked to D-Mannose 6-phosphate (relation type not given)
D-Mannose is linked to X636_12920 [manXa] (relation type not given)
Nitrogen is linked to X636_13255 [ptsN] (relation type not given)

## Genes
X636_12930: phosphoenolpyruvate--protein phosphotransferase [K08483; EC 2.7.3.9]
X636_12925: phosphocarrier protein HPr [K02784]
X636_12920: PTS sugar transporter subunit IIB [K02793; EC 2.7.1.191]
X636_13255: PTS IIA-like nitrogen-regulatory protein PtsN [K02806; EC 2.7.1.-]

This pathway is Phosphotransferase system (PTS) - Pandoraea pnomenusa.
KEGG pathway prb02060
Class: Environmental Information Processing > Membrane transport

The phosphoenolpyruvate (PEP)-dependent phosphotransferase system (PTS) is a major mechanism used by bacteria for uptake of carbohydrates, particularly hexoses, hexitols, and disaccharides, where the source of energy is from PEP. The PTS consists of two general components, enzyme I (EI) and histidine phosphocarrier protein (HPr), and of membrane-bound sugar specific permeases (enzymes II). Each enzyme II (EII) complex consists of one or two hydrophobic integral membrane domains (domains C and D) and two hydrophilic domains (domains A and B). EII complexes may exist as distinct proteins or as a single multidomain protein. The PTS catalyzes the uptake of carbohydrates and their conversion into their respective phosphoesters during transport. There are four successive phosphoryl transfers in the PTS. Initial autophosphorylation of EI, using PEP as a substrate, is followed by transfer of the phosphoryl group from EI to HPr. EIIA catalyzes the self-phosphoryl transfer from HPr after which the phosphoryl group is transferred to histidine or cysteine residues of EIIB. The sugar is transported through the membrane-bound EIIC and is phosphorylated by the appropriate sugar-specific EIIB.
